One subsystem of AGORA2 Enterococcus faecium E2297, a genome-scale metabolic model of Enterococcus faecium E2297, version 2.01: 5 reactions and 4 genes.

reaction | equation | compartment | EC | gene rule | PMID
Dimethylallyltranstransferase | Dimethylallyl diphosphate + Isopentenyl diphosphate → Geranyl diphosphate + Diphosphate | cytosol | 2.5.1.1 | unknown genes and OKG_RS04225 | -
Geranyltranstransferase | Geranyl diphosphate + Isopentenyl diphosphate → Farnesyl diphosphate + Diphosphate | cytosol | 2.5.1.10 | unknown genes and OKG_RS04225 and unknown gene | -
Farnesyltranstransferase | Farnesyl diphosphate + Isopentenyl diphosphate → 2-trans,6-trans,10-trans-geranylgeranyl diphosphate(3-) + Diphosphate | cytosol | 2.5.1.29 | OKG_RS15335 or OKG_RS15330 | -
Farnesyltranstransferase (Trans, Trans, Cis-Geranylgeranyl Diphosphate-Generating) | Farnesyl diphosphate + Isopentenyl diphosphate → Diphosphate + trans,trans,cis-Geranylgeranyl diphosphate | cytosol | 2.5.1.- | OKG_RS16455 | -
(R)-Mevalonate:NADP+ Oxidoreductase (Coa Acylating) | CoA + (R)-mevalonate + 2 NADP+ ⇌ 2 H+ + Hydroxymethylglutaryl-CoA + 2 NADPH | cytosol | 1.1.1.34 | - | -

Genes: OKG_RS04225, OKG_RS15335, OKG_RS15330, OKG_RS16455

Subsystem: Cholesterol metabolism